AGORA2 Acinetobacter radioresistens NIPH 2130: Ubiquinone and other terpenoid-quinone biosynthesis
Organism: Acinetobacter radioresistens NIPH 2130
14 reactions and 12 genes.

1. S-adenosylmethione:2-demthylmenaquinole methyltransferase (menaquinone 8) (AMMQLT8), EC 2.1.1.163
   2-Demethylmenaquinol 8 + S-Adenosyl-L-methionine -> S-Adenosyl-L-homocysteine + proton + Menaquinol 8  (cytosol)
   Genes: 1217674.3.peg.1325
   MetaNetX MNXR710

2. S-adenosylmethione:2-demthylmenaquinone methyltransferase (menaquinone 8) (AMMQT8r)
   2-Demethylmenaquinone 8 + S-Adenosyl-L-methionine <-> S-Adenosyl-L-homocysteine + proton + Menaquinone 8  (cytosol)
   Genes: 1217674.3.1325.peg
   MetaNetX MNXR68360

3. 3-demethylubiquinone-9 3-o-methyltransferase (DMQMT2), EC 2.1.1.64
   S-Adenosyl-L-methionine + 2-Octaprenyl-3-methyl-5-hydroxy-6-methoxy-1,4-benzoquinone <-> S-Adenosyl-L-homocysteine + Ubiquinone-8  (cytosol)
   Genes: 1217674.3.1551_11.peg or 1217674.3.1551_11.peg
   MetaNetX MNXR85363

4. Chorismate pyruvate lyase (CHRPL), EC 4.1.3.40
   chorismate -> 4-hydroxybenzoate + Pyruvate  (cytosol)
   Genes: 1217674.3.619_1.peg
   MetaNetX MNXR1161

5. Hydroxybenzoate octaprenyltransferase (HBZOPT), EC 2.5.1.39
   4-hydroxybenzoate + all-trans-Octaprenyl diphosphate -> 3-Octaprenyl-4-hydroxybenzoate + Diphosphate  (cytosol)
   Genes: 1217674.3.618_4.peg
   MetaNetX MNXR55621

6. Octaprenyl-hydroxybenzoate decarboxylase (OPHBDC), EC 4.1.1.-
   3-Octaprenyl-4-hydroxybenzoate + proton -> 2-Octaprenylphenol + Carbon dioxide  (cytosol)
   Genes: 1217674.3.1322_7.peg
   MetaNetX MNXR3978

7. 2-Octaprenylphenol hydroxylase (OPHHX)
   2-Octaprenylphenol + 0.5 O2 -> 2-Octaprenyl-6-hydroxyphenol  (cytosol)
   Genes: 1217674.3.peg.1327
   MetaNetX MNXR3980

8. 2-octaprenyl-6-hydroxyphenol methylase (OHPHM), EC 2.1.1.222, 2.1.1.64
   2-Octaprenyl-6-hydroxyphenol + S-Adenosyl-L-methionine -> 2-Octaprenyl-6-methoxyphenol + S-Adenosyl-L-homocysteine + proton  (cytosol)
   Genes: 1217674.3.1551_11.peg or 1217674.3.1551_11.peg
   MetaNetX MNXR3953

9. 2-octaprenyl-6-methoxyphenol hydroxylase (2OMPHH), EC 1.14.13.-
   2-Octaprenyl-6-methoxyphenol + O2 -> 2-Octaprenyl-6-methoxy-1,4-benzoquinone + Water  (cytosol)
   Genes: 1217674.3.2366.peg
   MetaNetX MNXR80794

10. 1,4-dihydroxy-2-naphthoyl-CoA synthase (DHNAS)
   proton + O-Succinylbenzoyl-CoA -> 1,4-Dihydroxy-2-naphthoyl-CoA + Water  (cytosol)
   Genes: 1217674.3.peg.2721

11. naphthoate synthase (NPHS), EC 4.1.3.36
   O-Succinylbenzoyl-CoA -> Coenzyme A + 1,4-Dihydroxy-2-naphthoate  (cytosol)
   Genes: 1217674.3.2721.peg
   MetaNetX MNXR3857

12. 2-Octaprenyl-6-methoxy-benzoquinol methylase (OMBZLM), EC 2.1.1.201
   2-Octaprenyl-6-methoxy-1,4-benzoquinol + S-Adenosyl-L-methionine -> 2-Octaprenyl-3-methyl-6-methoxy- 1,4-benzoquinol + S-Adenosyl-L-homocysteine + proton  (cytosol)
   Genes: 1217674.3.peg.1325
   MetaNetX MNXR69584

13. 2-Octaprenyl-3-methyl-6-methoxy-1,4-benzoquinol hydroxylase (OMMBLHX)
   2-Octaprenyl-3-methyl-6-methoxy- 1,4-benzoquinol + 0.5 O2 -> 2-Octaprenyl-3-methyl-5-hydroxy-6-methoxy-1,4-benzoquinol  (cytosol)
   Genes: 1217674.3.peg.427

14. 3-Dimethylubiquinonol 3-methyltransferase (DMQMT), EC 2.1.1.64
   2-Octaprenyl-3-methyl-5-hydroxy-6-methoxy-1,4-benzoquinol + S-Adenosyl-L-methionine -> S-Adenosyl-L-homocysteine + proton + Ubiquinol-8  (cytosol)
   Genes: 1217674.3.peg.1551
   MetaNetX MNXR1632

Genes: 1217674.3.2366.peg, 1217674.3.peg.1325, 1217674.3.1325.peg, 1217674.3.619_1.peg, 1217674.3.peg.2721, 1217674.3.peg.1551, 1217674.3.1551_11.peg, 1217674.3.618_4.peg, 1217674.3.2721.peg, 1217674.3.peg.427, 1217674.3.1322_7.peg, 1217674.3.peg.1327